A KEGG organism pathway
Organism: Labrenzia sp. VG12 (Prokaryotes > Bacteria > Alphaproteobacteria > Labrenzia)
Genes are placed on KEGG's reference pathway by orthology. The organism may not use every step.

[Reactions]
* 4-Hydroxy-2-oxopentanoate => Pyruvate + Acetaldehyde. Acetaldehyde + Pyruvate <=> 4-Hydroxy-2-oxopentanoate (R00750, EC 4.1.3.39). Catalysed by 4-hydroxy 2-oxovalerate aldolase: CHH27_23665.
* 2-Hydroxy-5-methyl-cis,cis-muconate <=> 2-Oxo-5-methyl-cis-muconate (R05389, EC 5.3.2.6). Catalysed by 4-oxalocrotonate tautomerase: CHH27_25775.

The pathway described above: Xylene degradation - Labrenzia sp. VG12
KEGG pathway labr00622
Class: Metabolism > Xenobiotics biodegradation and metabolism
